One subsystem of Halo_GEM_v2 (Halo-GEM), a genome-scale metabolic model of an organism that the file does not name: 11 reactions and 11 genes.

1. GTP 8,9-hydrolase, EC 3.5.4.16
   H2O + GTP <-> Formamidopyrimidine nucleoside triphosphate  (cytosol)
   Genes: TD01GL002049 or TD01GL002954

2. formamidopyrimidine nucleoside triphosphate amidohydrolase, EC 3.5.4.16
   Formamidopyrimidine nucleoside triphosphate + H2O <-> 2,5-Diaminopyrimidine nucleoside triphosphate + formate  (cytosol)
   Genes: TD01GL002049 or TD01GL002954

3. 2,5-diaminopyrimidine nucleoside triphosphate mutase, EC 3.5.4.16
   2,5-Diaminopyrimidine nucleoside triphosphate <-> 2,5-Diamino-6-(5'-triphosphoryl-3',4'-trihydroxy-2'-oxopentyl)-amino-4-oxopyrimidine  (cytosol)
   Genes: TD01GL002049 or TD01GL002954

4. 2-amino-4-hydroxy-6-(erythro-1,2,3-trihydroxypropyl) dihydropteridine triphosphate hydrolase, EC 3.5.4.16
   H2O + 2-Amino-4-hydroxy-6-(erythro-1,2,3-trihydroxypropyl)dihydropteridine triphosphate <-> 2,5-Diamino-6-(5'-triphosphoryl-3',4'-trihydroxy-2'-oxopentyl)-amino-4-oxopyrimidine  (cytosol)
   Genes: TD01GL002049 or TD01GL002954

5. Tetrahydrofolate:L-glutamate gamma-ligase (ADP-forming), EC 6.3.2.17
   ATP + L-Glutamate + 5,6,7,8-Tetrahydrofolate <-> ADP + THF-L-glutamate + phosphoric acid  (cytosol)
   Genes: TD01GL001637

6. 7-carboxy-7-carbaguanine:ammonia ligase (ADP-forming), EC 6.3.4.20
   Ammonium + ATP + 7-Carboxy-7-carbaguanine <-> 7-cyano-7-carbaguanine + ADP + H2O + phosphoric acid  (cytosol)
   Genes: TD01GL001692

7. ATP:molybdopterin adenylyltransferase, EC 2.7.7.75
   ATP + Molybdopterin <-> Adenylated molybdopterin + Diphosphate  (cytosol)
   Genes: TD01GL002103 or TD01GL003326

8. 6-carboxy-5,6,7,8-tetrahydropterin ammonia-lyase, EC 4.3.99.3
   6-Carboxy-5,6,7,8-tetrahydropterin <-> Ammonium + 7-Carboxy-7-carbaguanine  (cytosol)
   Genes: TD01GL001691

9. (8S)-3',8-cyclo-7,8-dihydroguanosine 5'-triphosphate lyase (cyclic pyranopterin phosphate-forming), EC 4.6.1.17
   (8S)-3',8-Cyclo-7,8-dihydroguanosine 5'-triphosphate + H2O <-> cyclic pyranopterin monophosphate hydrate + Diphosphate  (cytosol)
   Genes: TD01GL001672

10. GTP:molybdenum cofactor guanylyltransferase, EC 2.7.7.77
   Molybdoenzyme molybdenum cofactor + GTP <-> Guanylyl molybdenum cofactor + Diphosphate  (cytosol)
   Genes: TD01GL001671 or TD01GL003337

11. tetrahydrobiopterin:NADP+ oxidoreductase (7,8-dihydrobiopterin-forming), EC 1.5.1.3
   Tetrahydrobiopterin + Nicotinamide adenine dinucleotide phosphate <-> L-erythro-7,8-dihydrobiopterin + Nicotinamide adenine dinucleotide phosphate - reduced + H+  (cytosol)
   Genes: TD01GL002539

Subsystem: Folate biosynthesis